# Microbial metabolism in diverse environments - Rhodococcus koreensis (part 3 of 4)
KEGG pathway rko01120
Organism: Rhodococcus koreensis (Prokaryotes > Bacteria > Actinomycetota > Rhodococcus)
Derived from the reference map by orthology, which does not show that the pathway is active here.

[Further reactions]
  Formaldehyde <=> Formate. 2 Formaldehyde + H2O <=> Formate + Methanol (R00614, EC 1.2.98.1). Catalysed by formaldehyde dismutase / methanol dehydrogenase: mdo (JWS14_33040).
  S-(Hydroxymethyl)glutathione <=> S-Formylglutathione. S-(Hydroxymethyl)glutathione + NAD+ <=> S-Formylglutathione + NADH + H+ (R06983, EC 1.1.1.284). Catalysed by S-(hydroxymethyl)glutathione dehydrogenase / alcohol dehydrogenase: JWS14_06250, JWS14_20680, JWS14_42700, JWS14_43045, JWS14_45605.
  Methylamine <=> N-Methyl-L-glutamate. Methylamine + L-Glutamate <=> Ammonia + N-Methyl-L-glutamate (R01586, EC 2.1.1.21). Catalysed by methylamine---glutamate N-methyltransferase subunit A: JWS14_14845; methylamine---glutamate N-methyltransferase subunit B: JWS14_14840; methylamine---glutamate N-methyltransferase subunit C: JWS14_14835.
  Toluene <=> 3-Cresol. Toluene + Oxygen + NADPH + H+ <=> 3-Cresol + NADP+ + H2O (R03562, EC 1.14.13.-). Catalysed by toluene monooxygenase system protein A: JWS14_48075; toluene monooxygenase system protein B: JWS14_48080; toluene monooxygenase system ferredoxin subunit: JWS14_48095; toluene monooxygenase system protein D: JWS14_48085; toluene monooxygenase system protein E: JWS14_48090.
  Toluene <=> 4-Cresol. Toluene + NADH + H+ + Oxygen <=> 4-Cresol + NAD+ + H2O (R05666, EC 1.14.13.236). Catalysed by toluene monooxygenase system protein A: JWS14_48075; toluene monooxygenase system protein B: JWS14_48080; toluene monooxygenase system ferredoxin subunit: JWS14_48095; toluene monooxygenase system protein D: JWS14_48085; toluene monooxygenase system protein E: JWS14_48090.
  Coenzyme F420 <=> Reduced coenzyme F420. Coenzyme F420 + Hydrogen <=> Reduced coenzyme F420 (R03025, EC 1.12.98.1). Catalysed by coenzyme F420 hydrogenase subunit beta: JWS14_29705.
  D-Gluconic acid <=> 6-Phospho-D-gluconate. ATP + D-Gluconic acid <=> ADP + 6-Phospho-D-gluconate (R01737, EC 2.7.1.12). Catalysed by gluconokinase: JWS14_12295, JWS14_16620.
  2-Dehydro-3-deoxy-D-gluconate <=> (4S)-4,6-Dihydroxy-2,5-dioxohexanoate. 2-Dehydro-3-deoxy-D-gluconate + NAD+ <=> (4S)-4,6-Dihydroxy-2,5-dioxohexanoate + NADH + H+ (R01542, EC 1.1.1.127). Catalysed by 2-dehydro-3-deoxy-D-gluconate 5-dehydrogenase: JWS14_17410.
  L-Aspartate 4-semialdehyde <=> (2S,4S)-4-Hydroxy-2,3,4,5-tetrahydrodipicolinate. L-Aspartate 4-semialdehyde + Pyruvate <=> (2S,4S)-4-Hydroxy-2,3,4,5-tetrahydrodipicolinate + H2O (R10147, EC 4.3.3.7). Catalysed by 4-hydroxy-tetrahydrodipicolinate synthase: dapA (JWS14_04100), JWS14_17735, JWS14_24780, JWS14_26605, JWS14_29145, dapA (JWS14_36245), dapA (JWS14_36400), JWS14_38340, JWS14_41510, JWS14_42270, JWS14_42425, JWS14_44355.
  Ectoine <=> 5-Hydroxyectoine. Ectoine + 2-Oxoglutarate + Oxygen <=> 5-Hydroxyectoine + Succinate + CO2 (R08050, EC 1.14.11.55). Catalysed by ectoine hydroxylase: thpD (JWS14_24980), thpD (JWS14_27240).
  Pimeloyl-CoA <=> 6-Carboxyhex-2-enoyl-CoA. Pimeloyl-CoA + NAD+ <=> 6-Carboxyhex-2-enoyl-CoA + NADH + H+ (R05311, EC 1.3.1.62). Catalysed by pimeloyl-CoA dehydrogenase large subunit: JWS14_09775; pimeloyl-CoA dehydrogenase small subunit: JWS14_09770.
  3-Hydroxypimeloyl-CoA <=> 3-Oxopimeloyl-CoA. 3-Hydroxypimeloyl-CoA + NAD+ <=> 3-Oxopimeloyl-CoA + NADH + H+ (R05305, EC 1.1.1.35). Catalysed by 3-hydroxyacyl-CoA dehydrogenase / enoyl-CoA hydratase / 3-hydroxybutyryl-CoA epimerase: JWS14_22910, JWS14_43825; 3-hydroxyacyl-CoA dehydrogenase: JWS14_17930.
  3-Oxopimeloyl-CoA <=> Glutaryl-CoA. 3-Oxopimeloyl-CoA + CoA <=> Glutaryl-CoA + Acetyl-CoA (R05586, EC 2.3.1.16). Catalysed by acetyl-CoA acyltransferase: JWS14_16260, JWS14_25325, JWS14_25915, JWS14_31810, JWS14_38930, JWS14_44380, JWS14_02715, JWS14_11955, JWS14_13775, JWS14_14495, JWS14_16285, JWS14_17960, JWS14_21630, JWS14_30365, JWS14_36935, JWS14_43115, JWS14_43625, JWS14_44165, JWS14_46470.
  Dimethylamine <=> Methylamine. Dimethylamine + H2O + Electron-transferring flavoprotein <=> Methylamine + Formaldehyde + Reduced electron-transferring flavoprotein (R01588, EC 1.5.8.1). Catalysed by dimethylamine/trimethylamine dehydrogenase: JWS14_09075.
  Trimethylamine <=> Dimethylamine. Trimethylamine + H2O + Electron-transferring flavoprotein <=> Dimethylamine + Formaldehyde + Reduced electron-transferring flavoprotein (R02511, EC 1.5.8.2). Catalysed by dimethylamine/trimethylamine dehydrogenase: JWS14_09075.
  Xanthine <=> Urate. Xanthine + NAD+ + H2O <=> Urate + NADH + H+ (R02103, EC 1.17.1.4). Catalysed by xanthine dehydrogenase YagR molybdenum-binding subunit: JWS14_01320; xanthine dehydrogenase YagS FAD-binding subunit: JWS14_01315; xanthine dehydrogenase YagT iron-sulfur-binding subunit: JWS14_01310.
  Urate <=> 5-Hydroxyisourate. Urate + Oxygen + H2O <=> 5-Hydroxyisourate + Hydrogen peroxide (R02106, EC 1.7.3.3). Catalysed by urate oxidase: pucL (JWS14_08055), pucL (JWS14_24360).
  5-Hydroxyisourate <=> 5-Hydroxy-2-oxo-4-ureido-2,5-dihydro-1H-imidazole-5-carboxylate. 5-Hydroxyisourate + H2O <=> 5-Hydroxy-2-oxo-4-ureido-2,5-dihydro-1H-imidazole-5-carboxylate (R06601, EC 3.5.2.17). Catalysed by 5-hydroxyisourate hydrolase: uraH (JWS14_08050), uraH (JWS14_24365).
  5-Hydroxy-2-oxo-4-ureido-2,5-dihydro-1H-imidazole-5-carboxylate <=> (S)-Allantoin. 5-Hydroxy-2-oxo-4-ureido-2,5-dihydro-1H-imidazole-5-carboxylate <=> (S)-Allantoin + CO2 (R06604, EC 4.1.1.97). Catalysed by 2-oxo-4-hydroxy-4-carboxy-5-ureidoimidazoline decarboxylase: uraD (JWS14_08045), uraD (JWS14_24370), JWS14_30460.
  (S)-Allantoin <=> Allantoate. (S)-Allantoin + H2O <=> Allantoate (R02425, EC 3.5.2.5). Catalysed by allantoinase: allB (JWS14_13480); allantoinase: puuE (JWS14_24390).
  Allantoate <=> (S)-Ureidoglycolate + Urea. Allantoate + H2O <=> (S)-Ureidoglycolate + Urea (R02422, EC 3.5.3.4). Catalysed by allantoicase: JWS14_13490, JWS14_24395.
  Urea <=> HCO3- + Ammonia. Urea + 2 H2O <=> HCO3- + 2 Ammonia (R13420, EC 3.5.1.5). Catalysed by urease subunit alpha: JWS14_31075; urease subunit beta: JWS14_31070; urease subunit gamma: JWS14_31065.
  Ammonia <=> L-Glutamine. ATP + L-Glutamate + Ammonia <=> ADP + Orthophosphate + L-Glutamine (R00253, EC 6.3.1.2). Catalysed by glutamine synthetase: glnA (JWS14_06005), glnA (JWS14_06050), JWS14_08795, glnT (JWS14_14850), JWS14_20645, JWS14_20790, JWS14_29405, JWS14_29410, JWS14_38405, JWS14_45570.
  (S)-Allantoin <=> (R)(-)-Allantoin (R03925, EC 5.1.99.3). Catalysed by allantoin racemase: JWS14_13470, JWS14_24375.
  1,3,7-Trimethyluric acid <=> 3,6,8-Trimethylallantoin. 1,3,7-Trimethyluric acid + Oxygen + 2 H2O <=> 3,6,8-Trimethylallantoin + CO2 + Hydrogen peroxide (R07981, EC 1.7.3.3). Catalysed by urate oxidase: pucL.
  Acrylic acid <=> Propenoyl-CoA. Acetyl-CoA + Acrylic acid <=> Acetate + Propenoyl-CoA (R05509, EC 2.8.3.12). Catalysed by glutaconate CoA-transferase, subunit A: JWS14_23540; glutaconate CoA-transferase, subunit B: JWS14_23545.
  Acrylic acid <=> Acrylamide. Acrylic acid + Ammonia <=> Acrylamide + H2O (R05551, EC 3.5.1.4). Catalysed by amidase: JWS14_06405, JWS14_16550, JWS14_18410, JWS14_21465, JWS14_21960, JWS14_23825, JWS14_26510, JWS14_26680, JWS14_32895, JWS14_40520, JWS14_48915, JWS14_48930, JWS14_48940.
  Acrylamide <=> Acrylonitrile. Acrylamide <=> Acrylonitrile + H2O (R05379, EC 4.2.1.84). Catalysed by nitrile hydratase subunit alpha: nthA (JWS14_16530); nitrile hydratase subunit beta: nthB (JWS14_16525).
  3'-Phosphoadenylyl sulfate <=> Adenylyl sulfate. 3'-Phosphoadenylyl sulfate + H2O <=> Adenylyl sulfate + Orthophosphate (R00508, EC 3.1.3.7). Catalysed by 3'(2'), 5'-bisphosphate nucleotidase: JWS14_07795; bifunctional oligoribonuclease and PAP phosphatase NrnA: JWS14_35975.
  O-Succinyl-L-homoserine + Hydrogen sulfide <=> L-Homocysteine + Succinate (R01288, EC 2.5.1.48, 2.5.1.-). Catalysed by cystathionine gamma-synthase: JWS14_31955; O-succinylhomoserine sulfhydrylase: JWS14_11670.
  3-Oxoadipate <=> 2-Maleylacetate. 3-Oxoadipate + NAD+ <=> 2-Maleylacetate + NADH + H+ (R02988, EC 1.3.1.32). Catalysed by maleylacetate reductase: JWS14_29275, JWS14_41635.
  3-Oxoadipate <=> 2-Maleylacetate. 3-Oxoadipate + NADP+ <=> 2-Maleylacetate + NADPH + H+ (R02989, EC 1.3.1.32). Catalysed by maleylacetate reductase: JWS14_29275, JWS14_41635.
  Methanethiol <=> Hydrogen sulfide. Methanethiol + Oxygen + H2O <=> Hydrogen sulfide + Formaldehyde + Hydrogen peroxide (R01851, EC 1.8.3.4). Catalysed by methanethiol oxidase: JWS14_37715.
  Methanethiol <=> Dimethyl sulfide. S-Adenosyl-L-methionine + Methanethiol <=> S-Adenosyl-L-homocysteine + Dimethyl sulfide (R11546, EC 2.1.1.334). Catalysed by methanethiol S-methyltransferase: JWS14_08435.
  Thiosulfate <=> Sulfite. Thiosulfate + Cyanide ion <=> Sulfite + Thiocyanate (R01931, EC 2.8.1.1). Catalysed by thiosulfate/3-mercaptopyruvate sulfurtransferase: JWS14_03935, JWS14_17565, JWS14_26860, JWS14_29645, JWS14_34200.
  2-Dehydro-3-deoxy-L-galactonate <=> (4S)-4,6-Dihydroxy-2,5-dioxohexanoate. 2-Dehydro-3-deoxy-L-galactonate + NAD+ <=> (4S)-4,6-Dihydroxy-2,5-dioxohexanoate + NADH + H+ (R11035, EC 1.1.1.389). Catalysed by 2-dehydro-3-deoxy-L-galactonate 5-dehydrogenase: JWS14_17415.
  Parapyruvate <=> Pyruvate. Parapyruvate <=> 2 Pyruvate (R00008, EC 4.1.3.17). Catalysed by 4-hydroxy-4-methyl-2-oxoglutarate aldolase: JWS14_16565, JWS14_17120, JWS14_39995, JWS14_40265, JWS14_46980.
  D-Glucose 1-phosphate <=> UDP-glucose. UTP + D-Glucose 1-phosphate <=> Diphosphate + UDP-glucose (R00289, EC 2.7.7.9). Catalysed by UTP--glucose-1-phosphate uridylyltransferase: JWS14_30845.
  UDP-glucose <=> UDP-glucuronate. UDP-glucose + H2O + 2 NAD+ <=> UDP-glucuronate + 2 NADH + 2 H+ (R00286, EC 1.1.1.22). Catalysed by UDPglucose 6-dehydrogenase: JWS14_29855, JWS14_29915, JWS14_49295.
  4-Carboxy-4-hydroxy-2-oxoadipate <=> Pyruvate + Oxaloacetate. 4-Carboxy-4-hydroxy-2-oxoadipate <=> Oxaloacetate + Pyruvate (R00350, EC 4.1.3.17). Catalysed by 4-hydroxy-4-methyl-2-oxoglutarate aldolase: JWS14_16565, JWS14_17120, JWS14_39995, JWS14_40265, JWS14_46980.
  O-Phospho-L-serine <=> L-Serine. O-Phospho-L-serine + H2O <=> L-Serine + Orthophosphate (R00582, EC 3.1.3.3). Catalysed by phosphoserine phosphatase: serB (JWS14_34980).
  Ethanol <=> Acetaldehyde. Ethanol + NADP+ <=> Acetaldehyde + NADPH + H+ (R00746, EC 1.1.1.2). Catalysed by alcohol dehydrogenase (NADP+): JWS14_11075, JWS14_46080.
  Ethanol <=> Acetaldehyde. Ethanol + NAD+ <=> Acetaldehyde + NADH + H+ (R00754, EC 1.1.1.1). Catalysed by alcohol dehydrogenase: JWS14_03915, JWS14_20945, JWS14_40310; S-(hydroxymethyl)glutathione dehydrogenase / alcohol dehydrogenase: JWS14_06250, JWS14_20680, JWS14_42700, JWS14_43045, JWS14_45605; alcohol dehydrogenase, propanol-preferring: JWS14_20945, JWS14_11240, JWS14_14230, adhP (JWS14_20600), JWS14_26305.
  D-Fructose 1-phosphate <=> Glycerone phosphate. D-Fructose 1-phosphate <=> Glycerone phosphate + D-Glyceraldehyde (R02568, EC 4.1.2.13). Catalysed by fructose-bisphosphate aldolase, class II: fbaA; fructose-bisphosphate aldolase / 2-amino-3,7-dideoxy-D-threo-hept-6-ulosonate synthase: JWS14_15760, JWS14_20865.
  alpha-D-Glucose <=> beta-D-Glucose (R01602, EC 5.1.3.3). Catalysed by aldose 1-epimerase: JWS14_27550.
  beta-D-Glucose <=> D-Glucono-1,5-lactone. beta-D-Glucose + NAD+ <=> D-Glucono-1,5-lactone + NADH + H+ (R01520, EC 1.1.1.47). Catalysed by glucose 1-dehydrogenase: JWS14_43350.
  D-Glucono-1,5-lactone <=> D-Gluconic acid. D-Glucono-1,5-lactone + H2O <=> D-Gluconic acid (R01519, EC 3.1.1.17). Catalysed by gluconolactonase: JWS14_42085.
  beta-D-Glucose <=> D-Glucono-1,5-lactone. beta-D-Glucose + NADP+ <=> D-Glucono-1,5-lactone + NADPH + H+ (R01521, EC 1.1.1.47). Catalysed by glucose 1-dehydrogenase: JWS14_43350.
  beta-D-Glucose <=> beta-D-Glucose 6-phosphate. ATP + beta-D-Glucose <=> ADP + beta-D-Glucose 6-phosphate (R01600, EC 2.7.1.2). Catalysed by glucokinase: JWS14_05795, JWS14_06990, JWS14_23200, JWS14_28420.
  beta-D-Glucose <=> beta-D-Glucose 6-phosphate. Polyphosphate + beta-D-Glucose <=> Polyphosphate + beta-D-Glucose 6-phosphate (R02187, EC 2.7.1.63). Catalysed by polyphosphate glucokinase: JWS14_36790.
  alpha-D-Glucose <=> alpha-D-Glucose 6-phosphate. ATP + alpha-D-Glucose <=> ADP + alpha-D-Glucose 6-phosphate (R01786, EC 2.7.1.2). Catalysed by glucokinase: JWS14_05795, JWS14_06990, JWS14_23200, JWS14_28420.
  alpha-D-Glucose <=> alpha-D-Glucose 6-phosphate. Polyphosphate + alpha-D-Glucose <=> Polyphosphate + alpha-D-Glucose 6-phosphate (R02189, EC 2.7.1.63). Catalysed by polyphosphate glucokinase: JWS14_36790.
  D-Glucose 1-phosphate <=> alpha-D-Glucose 6-phosphate (R00959, EC 5.4.2.2). Catalysed by phosphoglucomutase: JWS14_34815.
  Butanal <=> Butanoyl-CoA. Butanal + CoA + NAD+ <=> Butanoyl-CoA + NADH + H+ (R01172, EC 1.2.1.10). Catalysed by acetaldehyde dehydrogenase: JWS14_19330, JWS14_24460, JWS14_31720, JWS14_41335, JWS14_47120.
  Butanoyl-CoA <=> Crotonoyl-CoA. Butanoyl-CoA + FAD <=> FADH2 + Crotonoyl-CoA (R01175, EC 1.3.8.1). Catalysed by butyryl-CoA dehydrogenase: JWS14_17150, JWS14_24625, JWS14_46505, JWS14_47425.
  myo-Inositol <=> 2,4,6/3,5-Pentahydroxycyclohexanone. myo-Inositol + NAD+ <=> 2,4,6/3,5-Pentahydroxycyclohexanone + NADH + H+ (R01183, EC 1.1.1.18). Catalysed by myo-inositol 2-dehydrogenase / D-chiro-inositol 1-dehydrogenase: JWS14_03265, JWS14_03280, JWS14_06970, JWS14_21250, JWS14_28830, iolG (JWS14_29300).
  2,4,6/3,5-Pentahydroxycyclohexanone <=> 3D-3,5/4-Trihydroxycyclohexane-1,2-dione. 2,4,6/3,5-Pentahydroxycyclohexanone <=> 3D-3,5/4-Trihydroxycyclohexane-1,2-dione + H2O (R02782, EC 4.2.1.44). Catalysed by inosose dehydratase: JWS14_03285, JWS14_06965, JWS14_07030.
  3D-3,5/4-Trihydroxycyclohexane-1,2-dione <=> 5-Deoxy-D-glucuronate. 3D-3,5/4-Trihydroxycyclohexane-1,2-dione + H2O <=> 5-Deoxy-D-glucuronate (R08603, EC 3.7.1.22). Catalysed by 3D-(3,5/4)-trihydroxycyclohexane-1,2-dione acylhydrolase (decyclizing): iolD (JWS14_03245), iolD (JWS14_06960).
  5-Deoxy-D-glucuronate <=> 2-Deoxy-5-keto-D-gluconic acid (R08503, EC 5.3.1.30). Catalysed by 5-deoxy-glucuronate isomerase: iolB (JWS14_06955).
  2-Deoxy-5-keto-D-gluconic acid <=> 2-Deoxy-5-keto-D-gluconic acid 6-phosphate. 2-Deoxy-5-keto-D-gluconic acid + ATP <=> 2-Deoxy-5-keto-D-gluconic acid 6-phosphate + ADP (R05661, EC 2.7.1.92). Catalysed by 5-dehydro-2-deoxygluconokinase: iolC (JWS14_06945).
  4-Methoxybenzoate <=> 4-Hydroxybenzoate. 4-Methoxybenzoate + Reduced acceptor + Oxygen <=> 4-Hydroxybenzoate + Formaldehyde + Acceptor + H2O (R01306, EC 1.14.99.15). Catalysed by 4-methoxybenzoate monooxygenase (O-demethylating): JWS14_13820, JWS14_15455.
  Benzoyl phosphate <=> Benzoate. Benzoyl phosphate + H2O <=> Benzoate + Orthophosphate (R01421, EC 3.6.1.7). Catalysed by acylphosphatase: JWS14_35385.
  Cholesterol <=> Cholest-4-en-3-one. Cholesterol + Oxygen <=> Cholest-4-en-3-one + Hydrogen peroxide (R01459, EC 1.1.3.6). Catalysed by cholesterol oxidase: JWS14_23310, JWS14_33765.
  Cholest-4-en-3-one <=> Delta4-Dafachronic acid. Cholest-4-en-3-one + 6 Reduced ferredoxin + 6 H+ + 3 Oxygen <=> Delta4-Dafachronic acid + 6 Oxidized ferredoxin + 4 H2O (R11357, EC 1.14.15.29). Catalysed by cholest-4-en-3-one 26-monooxygenase: JWS14_25860, JWS14_25920.
  Delta4-Dafachronic acid <=> (25S)-3-Oxocholest-4-en-26-oyl-CoA. ATP + Delta4-Dafachronic acid + CoA <=> AMP + Diphosphate + (25S)-3-Oxocholest-4-en-26-oyl-CoA (R10770, EC 6.2.1.42). Catalysed by 3-oxocholest-4-en-26-oate---CoA ligase: JWS14_25900, JWS14_25970.
  (25S)-3-Oxocholest-4-en-26-oyl-CoA <=> 3-Oxocholest-4,24-dien-26-oyl-CoA. (25S)-3-Oxocholest-4-en-26-oyl-CoA + Acceptor <=> 3-Oxocholest-4,24-dien-26-oyl-CoA + Reduced acceptor (R13463, EC 1.3.99.-). Catalysed by 3-oxocholest-4-en-26-oyl-CoA dehydrogenase alpha subunit: JWS14_25990, JWS14_31860; 3-oxocholest-4-en-26-oyl-CoA dehydrogenase beta subunit: JWS14_25985, JWS14_31870.
  Cholest-4-en-3-one <=> (25R)-3-Oxocholest-4-en-26-oate. Cholest-4-en-3-one + 6 Reduced [2Fe-2S] ferredoxin + 3 Oxygen <=> (25R)-3-Oxocholest-4-en-26-oate + 6 Oxidized [2Fe-2S] ferredoxin + 4 H2O (R11361, EC 1.14.15.28). Catalysed by cholest-4-en-3-one 26-monooxygenase: JWS14_25270.
  (25R)-3-Oxocholest-4-en-26-oate <=> (25R)-3-Oxocholest-4-en-26-oyl-CoA. (25R)-3-Oxocholest-4-en-26-oate + ATP + CoA <=> (25R)-3-Oxocholest-4-en-26-oyl-CoA + AMP + Diphosphate (R13461, EC 6.2.1.42). Catalysed by 3-oxocholest-4-en-26-oate---CoA ligase: JWS14_25900, JWS14_25970.
  Pyridoxamine <=> Pyridoxal. Pyridoxamine + H2O + Oxygen <=> Pyridoxal + Ammonia + Hydrogen peroxide (R01710, EC 1.4.3.5). Catalysed by pyridoxamine 5'-phosphate oxidase: pdxH (JWS14_27540), JWS14_31125.
  Pyridoxine <=> Pyridoxal. Pyridoxine + Oxygen <=> Pyridoxal + Hydrogen peroxide (R01711, EC 1.4.3.5). Catalysed by pyridoxamine 5'-phosphate oxidase: pdxH, JWS14_31125.
  L-Homoserine <=> O-Phospho-L-homoserine. ATP + L-Homoserine <=> ADP + O-Phospho-L-homoserine (R01771, EC 2.7.1.39). Catalysed by homoserine kinase: JWS14_07655.
  O-Phospho-L-homoserine <=> L-Threonine. O-Phospho-L-homoserine + H2O <=> L-Threonine + Orthophosphate (R01466, EC 4.2.3.1). Catalysed by threonine synthase: JWS14_07660.
  L-Threonine <=> Glycine. L-Threonine <=> Glycine + Acetaldehyde (R00751, EC 4.1.2.48). Catalysed by threonine aldolase: JWS14_20805.
  L-Homoserine <=> O-Succinyl-L-homoserine. Succinyl-CoA + L-Homoserine <=> CoA + O-Succinyl-L-homoserine (R01777, EC 2.3.1.46). Catalysed by homoserine O-acetyltransferase/O-succinyltransferase: JWS14_33930.
  Androstenedione <=> Androsta-1,4-diene-3,17-dione. Androstenedione + Acceptor <=> Androsta-1,4-diene-3,17-dione + Reduced acceptor (R09884, EC 1.3.99.4). Catalysed by 3-oxosteroid 1-dehydrogenase: JWS14_13035, JWS14_14245, JWS14_24450, JWS14_31710, JWS14_31800, JWS14_40250, JWS14_41770.
  Androsta-1,4-diene-3,17-dione <=> 9alpha-Hydroxyandrosta-1,4-diene-3,17-dione. Androsta-1,4-diene-3,17-dione + 2 Reduced ferredoxin + 2 H+ + Oxygen <=> 9alpha-Hydroxyandrosta-1,4-diene-3,17-dione + 2 Oxidized ferredoxin + H2O (R09860, EC 1.14.15.30). Catalysed by 3-ketosteroid 9alpha-monooxygenase subunit A: JWS14_13070, JWS14_24480, JWS14_31790; 3-ketosteroid 9alpha-monooxygenase subunit B: JWS14_20720, JWS14_31900, JWS14_33035.
  3-Hydroxy-9,10-secoandrosta-1,3,5(10)-triene-9,17-dione <=> 3,4-Dihydroxy-9,10-secoandrosta-1,3,5(10)-triene-9,17-dione. 3-Hydroxy-9,10-secoandrosta-1,3,5(10)-triene-9,17-dione + Reduced FMN + Oxygen <=> 3,4-Dihydroxy-9,10-secoandrosta-1,3,5(10)-triene-9,17-dione + FMN + H2O (R09819, EC 1.14.14.12). Catalysed by 3-hydroxy-9,10-secoandrosta-1,3,5(10)-triene-9,17-dione monooxygenase: JWS14_13065, JWS14_14415, JWS14_24485, JWS14_27890, JWS14_31730, JWS14_31795.
  3,4-Dihydroxy-9,10-secoandrosta-1,3,5(10)-triene-9,17-dione <=> 3-Hydroxy-5,9,17-trioxo-4,5:9,10-disecoandrosta-1(10),2-dien-4-oate. 3,4-Dihydroxy-9,10-secoandrosta-1,3,5(10)-triene-9,17-dione + Oxygen <=> 3-Hydroxy-5,9,17-trioxo-4,5:9,10-disecoandrosta-1(10),2-dien-4-oate (R04597, EC 1.13.11.25). Catalysed by 3,4-dihydroxy-9,10-secoandrosta-1,3,5(10)-triene-9,17-dione 4,5-dioxygenase: bphC (JWS14_13060), JWS14_24495, bphC (JWS14_31735).
  Links 3-Hydroxy-5,9,17-trioxo-4,5:9,10-disecoandrosta-1(10),2-dien-4-oate and 3-[(3aS,4S,7aS)-7a-Methyl-1,5-dioxo-octahydro-1H-inden-4-yl]propanoate. 3-Hydroxy-5,9,17-trioxo-4,5:9,10-disecoandrosta-1(10),2-dien-4-oate + H2O <=> 3-[(3aS,4S,7aS)-7a-Methyl-1,5-dioxo-octahydro-1H-inden-4-yl]propanoate + (2Z,4Z)-2-Hydroxyhexa-2,4-dienoate (R09883, EC 3.7.1.17). Catalysed by 4,5:9,10-diseco-3-hydroxy-5,9,17-trioxoandrosta-1(10),2-diene-4-oate hydrolase: JWS14_24490.
  3-[(3aS,4S,7aS)-7a-Methyl-1,5-dioxo-octahydro-1H-inden-4-yl]propanoate <=> 3-[(3aS,4S,7aS)-7a-Methyl-1,5-dioxo-octahydro-1H-inden-4-yl]propanoyl-CoA. ATP + 3-[(3aS,4S,7aS)-7a-Methyl-1,5-dioxo-octahydro-1H-inden-4-yl]propanoate + CoA <=> AMP + Diphosphate + 3-[(3aS,4S,7aS)-7a-Methyl-1,5-dioxo-octahydro-1H-inden-4-yl]propanoyl-CoA (R10769, EC 6.2.1.41). Catalysed by HIP---CoA ligase: fadD3 (JWS14_25305).
  3-[(3aS,4S,7aS)-7a-Methyl-1,5-dioxo-octahydro-1H-inden-4-yl]propanoyl-CoA <=> 3-[(3aS,4S,5R,7aS)-5-Hydroxy-7a-methyl-1-oxooctahydro-1H-inden-4-yl]propanoyl-CoA (R13475, EC 1.1.-.-). Catalysed by hydroxylacyl dehydrogenase: JWS14_25315.
  L-Rhamnose <=> L-Rhamnulose (R02437, EC 5.3.1.14). Catalysed by L-rhamnose isomerase / sugar isomerase: rhaI (JWS14_17385), rhaI (JWS14_22340).
  L-Rhamnulose <=> L-Rhamnulose 1-phosphate. ATP + L-Rhamnulose <=> ADP + L-Rhamnulose 1-phosphate (R03014, EC 2.7.1.5). Catalysed by rhamnulokinase: JWS14_17395, JWS14_22355.
  2-Dehydro-3-deoxy-L-rhamnonate <=> 2,4-Diketo-3-deoxy-L-fuconate. 2-Dehydro-3-deoxy-L-rhamnonate + NAD+ <=> 2,4-Diketo-3-deoxy-L-fuconate + NADH + H+ (R11339, EC 1.1.1.401). Catalysed by 2-dehydro-3-deoxy-L-rhamnonate dehydrogenase (NAD+): JWS14_09535, JWS14_41825.
  D-Mannonate <=> D-Fructuronate. D-Mannonate + NAD+ <=> D-Fructuronate + NADH + H+ (R02454, EC 1.1.1.57). Catalysed by fructuronate reductase: JWS14_13990.
  (4R,7R)-4-Isopropenyl-7-methyl-2-oxo-oxepanone <=> (3R)-6-Hydroxy-3-isopropenyl-heptanoate. (4R,7R)-4-Isopropenyl-7-methyl-2-oxo-oxepanone + H2O <=> (3R)-6-Hydroxy-3-isopropenyl-heptanoate (R06390, EC 3.1.1.83). Catalysed by epsilon-lactone hydrolase: JWS14_15895, JWS14_20950, JWS14_32790, JWS14_43745, JWS14_43755.
  Cyclohexanone <=> epsilon-Caprolactone. Cyclohexanone + Oxygen + NADPH + H+ <=> epsilon-Caprolactone + NADP+ + H2O (R02231, EC 1.14.13.22). Catalysed by cyclohexanone monooxygenase: JWS14_20890, JWS14_20955.
  epsilon-Caprolactone <=> 6-Hydroxyhexanoic acid. epsilon-Caprolactone + H2O <=> 6-Hydroxyhexanoic acid (R03751, EC 3.1.1.17, 3.1.1.83). Catalysed by gluconolactonase: JWS14_42085; epsilon-lactone hydrolase: JWS14_15895, JWS14_20950, JWS14_32790, JWS14_43745, JWS14_43755.
  4-Hydroxyphenylacetate <=> 3,4-Dihydroxyphenylacetate. 4-Hydroxyphenylacetate + Oxygen + NADH + H+ <=> 3,4-Dihydroxyphenylacetate + NAD+ + H2O (R02698, EC 1.14.14.9). Catalysed by 4-hydroxyphenylacetate 3-monooxygenase: JWS14_09035, JWS14_12385, JWS14_13195, JWS14_21190; flavin reductase (NADH): JWS14_14995.
  N-Succinyl-LL-2,6-diaminoheptanedioate <=> LL-2,6-Diaminoheptanedioate. N-Succinyl-LL-2,6-diaminoheptanedioate + H2O <=> Succinate + LL-2,6-Diaminoheptanedioate (R02734, EC 3.5.1.18). Catalysed by succinyl-diaminopimelate desuccinylase: JWS14_32570.
  LL-2,6-Diaminoheptanedioate <=> meso-2,6-Diaminoheptanedioate (R02735, EC 5.1.1.7). Catalysed by diaminopimelate epimerase: JWS14_36550.
  meso-2,6-Diaminoheptanedioate <=> L-Lysine. meso-2,6-Diaminoheptanedioate <=> L-Lysine + CO2 (R00451, EC 4.1.1.20). Catalysed by diaminopimelate decarboxylase: lysA (JWS14_07670), JWS14_36235.
  D-Fructose <=> D-Fructose 1-phosphate. Protein N(pi)-phospho-L-histidine + D-Fructose <=> Protein histidine + D-Fructose 1-phosphate (R03232, EC 2.7.1.202). Catalysed by fructose PTS system EIIBC or EIIC component: JWS14_36575.
  2-Hydroxycyclohexan-1-one <=> 1-Oxa-2-oxo-3-hydroxycycloheptane. NADPH + 2-Hydroxycyclohexan-1-one + H+ + Oxygen <=> NADP+ + 1-Oxa-2-oxo-3-hydroxycycloheptane + H2O (R06622, EC 1.14.13.22). Catalysed by cyclohexanone monooxygenase: JWS14_20890, JWS14_20955.
  2-Carboxy-2,5-dihydro-5-oxofuran-2-acetate <=> 3-Carboxy-cis,cis-muconate (R03307, EC 5.5.1.2). Catalysed by 3-carboxy-cis,cis-muconate cycloisomerase: pcaB (JWS14_06880), JWS14_16360.
  2-Carboxy-2,5-dihydro-5-oxofuran-2-acetate <=> 2-Oxo-2,3-dihydrofuran-5-acetate. 2-Carboxy-2,5-dihydro-5-oxofuran-2-acetate <=> 2-Oxo-2,3-dihydrofuran-5-acetate + CO2 (R03470, EC 4.1.1.44). Catalysed by 4-carboxymuconolactone decarboxylase: JWS14_13370, JWS14_20965, JWS14_25695, JWS14_38885, JWS14_44445; 3-oxoadipate enol-lactonase / 4-carboxymuconolactone decarboxylase: pcaD.
  D-Allose 6-phosphate <=> D-Allulose 6-phosphate (R09030, EC 5.3.1.6). Catalysed by ribose 5-phosphate isomerase B: JWS14_07095.
  3-Hydroxy-3-(4-methylpent-3-en-1-yl)glutaryl-CoA <=> 7-Methyl-3-oxo-6-octenoyl-CoA. 3-Hydroxy-3-(4-methylpent-3-en-1-yl)glutaryl-CoA <=> 7-Methyl-3-oxo-6-octenoyl-CoA + Acetate (R08090, EC 4.1.3.4). Catalysed by hydroxymethylglutaryl-CoA lyase: JWS14_03860, JWS14_14485, JWS14_27185, JWS14_27935, JWS14_28720.
  7-Methyl-3-oxo-6-octenoyl-CoA <=> 5-Methylhex-4-enoyl-CoA + Acetyl-CoA. 7-Methyl-3-oxo-6-octenoyl-CoA + CoA <=> 5-Methylhex-4-enoyl-CoA + Acetyl-CoA (R08091, EC 2.3.1.16). Catalysed by acetyl-CoA acyltransferase: JWS14_16260, JWS14_25325, JWS14_25915, JWS14_31810, JWS14_38930, JWS14_44380, JWS14_02715, JWS14_11955, JWS14_13775, JWS14_14495, JWS14_16285, JWS14_17960, JWS14_21630, JWS14_30365, JWS14_36935, JWS14_43115, JWS14_43625, JWS14_44165, JWS14_46470.
  (2E)-5-Methylhexa-2,4-dienoyl-CoA <=> 3-Hydroxy-5-methylhex-4-enoyl-CoA. (2E)-5-Methylhexa-2,4-dienoyl-CoA + H2O <=> 3-Hydroxy-5-methylhex-4-enoyl-CoA (R08093, EC 4.2.1.17). Catalysed by enoyl-CoA hydratase: JWS14_07885, JWS14_22360, JWS14_24710, JWS14_24995, JWS14_35010, JWS14_38870; 3-hydroxyacyl-CoA dehydrogenase / enoyl-CoA hydratase / 3-hydroxybutyryl-CoA epimerase: JWS14_22910, JWS14_43825.
  3-Hydroxy-5-methylhex-4-enoyl-CoA <=> 5-Methyl-3-oxo-4-hexenoyl-CoA. 3-Hydroxy-5-methylhex-4-enoyl-CoA + NAD+ <=> 5-Methyl-3-oxo-4-hexenoyl-CoA + NADH + H+ (R08094, EC 1.1.1.35). Catalysed by 3-hydroxyacyl-CoA dehydrogenase / enoyl-CoA hydratase / 3-hydroxybutyryl-CoA epimerase: JWS14_22910, JWS14_43825.
  5-Methyl-3-oxo-4-hexenoyl-CoA <=> 3-Methylcrotonyl-CoA. 5-Methyl-3-oxo-4-hexenoyl-CoA + CoA <=> 3-Methylcrotonyl-CoA + Acetyl-CoA (R08095, EC 2.3.1.16). Catalysed by acetyl-CoA acyltransferase: JWS14_16260, JWS14_25325, JWS14_25915, JWS14_31810, JWS14_38930, JWS14_44380, JWS14_02715, JWS14_11955, JWS14_13775, JWS14_14495, JWS14_16285, JWS14_17960, JWS14_21630, JWS14_30365, JWS14_36935, JWS14_43115, JWS14_43625, JWS14_44165, JWS14_46470.
  2-Chloromaleylacetate <=> 2-Maleylacetate. 2-Chloromaleylacetate + NADH <=> 2-Maleylacetate + NAD+ + Cl- (R05355, EC 1.3.1.32). Catalysed by maleylacetate reductase: JWS14_29275, JWS14_41635.
  O-Phospho-L-serine <=> 3-Phosphonooxypyruvate. O-Phospho-L-serine + 2-Oxoglutarate <=> 3-Phosphonooxypyruvate + L-Glutamate (R04173, EC 2.6.1.52). Catalysed by phosphoserine aminotransferase: JWS14_27530.
  2,3,4,5-Tetrahydrodipicolinate <=> (2S,4S)-4-Hydroxy-2,3,4,5-tetrahydrodipicolinate. 2,3,4,5-Tetrahydrodipicolinate + NAD+ + H2O <=> (2S,4S)-4-Hydroxy-2,3,4,5-tetrahydrodipicolinate + NADH + H+ (R04198, EC 1.17.1.8). Catalysed by 4-hydroxy-tetrahydrodipicolinate reductase: JWS14_36365.
  2,3,4,5-Tetrahydrodipicolinate <=> (2S,4S)-4-Hydroxy-2,3,4,5-tetrahydrodipicolinate. 2,3,4,5-Tetrahydrodipicolinate + NADP+ + H2O <=> (2S,4S)-4-Hydroxy-2,3,4,5-tetrahydrodipicolinate + NADPH + H+ (R04199, EC 1.17.1.8). Catalysed by 4-hydroxy-tetrahydrodipicolinate reductase: JWS14_36365.
  3-Chloro-cis,cis-muconate <=> Protoanemonin. 3-Chloro-cis,cis-muconate <=> Protoanemonin + Hydrochloric acid + CO2 (R05390, EC 5.5.1.1). Catalysed by muconate cycloisomerase: JWS14_12345.
  Protoanemonin <=> cis-Acetylacrylate. Protoanemonin + H2O <=> cis-Acetylacrylate (R05510, EC 3.1.1.45). Catalysed by carboxymethylenebutenolidase: JWS14_01925, JWS14_11825, JWS14_20085.
  2-Bromomaleylacetate <=> 2-Maleylacetate. 2-Bromomaleylacetate + NADH + H+ <=> 2-Maleylacetate + NAD+ + Bromide (R07781, EC 1.3.1.32). Catalysed by maleylacetate reductase: JWS14_29275, JWS14_41635.
  2,3,4,5-Tetrahydrodipicolinate <=> N-Succinyl-2-L-amino-6-oxoheptanedioate. Succinyl-CoA + 2,3,4,5-Tetrahydrodipicolinate + H2O <=> CoA + N-Succinyl-2-L-amino-6-oxoheptanedioate (R04365, EC 2.3.1.117). Catalysed by 2,3,4,5-tetrahydropyridine-2,6-dicarboxylate N-succinyltransferase: dapD (JWS14_32560).
  N-Succinyl-LL-2,6-diaminoheptanedioate <=> N-Succinyl-2-L-amino-6-oxoheptanedioate. N-Succinyl-LL-2,6-diaminoheptanedioate + 2-Oxoglutarate <=> N-Succinyl-2-L-amino-6-oxoheptanedioate + L-Glutamate (R04475, EC 2.6.1.17). Catalysed by acetylornithine/N-succinyldiaminopimelate aminotransferase: JWS14_04975; N-succinyldiaminopimelate aminotransferase: JWS14_27280.
  4-Carboxy-4-hydroxy-2-oxoadipate <=> (1E,3E)-4-Hydroxybuta-1,3-diene-1,2,4-tricarboxylate. 4-Carboxy-4-hydroxy-2-oxoadipate <=> (1E)-4-Oxobut-1-ene-1,2,4-tricarboxylate + H2O (R04478, EC 4.2.1.83). Catalysed by 4-oxalmesaconate hydratase: JWS14_17110, JWS14_17155, JWS14_21130, JWS14_47015.
  cis-4-Carboxymethylenebut-2-en-4-olide <=> 2-Maleylacetate. cis-4-Carboxymethylenebut-2-en-4-olide + H2O <=> 2-Maleylacetate (R03893, EC 3.1.1.45). Catalysed by carboxymethylenebutenolidase: JWS14_01925, JWS14_11825, JWS14_20085.
  1,1-Dichloro-2-(dihydroxy-4'-chlorophenyl)-2-(4'-chlorophenyl)ethylene <=> 6-Oxo-2-hydroxy-7-(4'-chlorophenyl)-3,8,8-trichloroocta-2E,4E,7E-trienoate. 1,1-Dichloro-2-(dihydroxy-4'-chlorophenyl)-2-(4'-chlorophenyl)ethylene + Oxygen <=> 6-Oxo-2-hydroxy-7-(4'-chlorophenyl)-3,8,8-trichloroocta-2E,4E,7E-trienoate (R05256, EC 1.13.11.-). Catalysed by biphenyl-2,3-diol 1,2-dioxygenase: JWS14_43435.
  Chloroacetaldehyde <=> Chloroacetic acid. Chloroacetaldehyde + NAD+ + H2O <=> Chloroacetic acid + NADH + H+ (R05286, EC 1.2.1.3). Catalysed by aldehyde dehydrogenase (NAD+): JWS14_00300, JWS14_03985, JWS14_08980, JWS14_10805, JWS14_14580, JWS14_16015, JWS14_16080, JWS14_16220, JWS14_16645, JWS14_20740, JWS14_25025, JWS14_25710, JWS14_25755, JWS14_28405, JWS14_38960, JWS14_41485, JWS14_41660, JWS14_42060, JWS14_44075, JWS14_44210, JWS14_44425.
  Chloroacetic acid <=> Glycolate. Chloroacetic acid + H2O <=> Glycolate + Hydrochloric acid (R05287, EC 3.8.1.3). Catalysed by haloacetate dehalogenase: JWS14_18825, JWS14_19110.
  4-Methylmuconolactone <=> 3-Methyl-cis,cis-hexadienedioate (R05300, EC 5.5.1.1). Catalysed by muconate cycloisomerase: JWS14_12345.
